One subsystem of Path2Models BMID000000141458, a genome-scale metabolic model of Campylobacter jejuni subsp. doylei (strain ATCC BAA-1458 / RM4099 / 269.97): 1 reaction and 1 gene.
The model assigns no subsystems; reactions are grouped by the KEGG pathway of their KEGG reaction, so a group may be only a fragment of its pathway. Arrows are two-way because the pipeline did not curate directions.

1. ATP:D-glucose 6-phosphotransferase, EC 2.7.1.1, 2.7.1.2
   H(+) + beta-D-glucose 6-phosphate(2-) + ADP <=> ATP + D-glucopyranose  (intracellular)
   Genes: JJD26997_1268

Subsystem: Butirosin and neomycin biosynthesis